One subsystem of SRR9206471.asm1 (Gibbons-Lab/2021_microbiome_course_data), a genome-scale metabolic model of an organism or community that the file does not name: 5 reactions and 3 genes.
The model file names no subsystems; reactions are grouped by the subsystem or pathway that their identifiers have in BiGG, VMH, KEGG or MetaCyc, so a group may be only a fragment of its pathway.

reaction | equation | compartment | EC | gene rule | PMID
Galactose-6-phosphate isomerase | D-Galactose 6-phosphate <=> D-Tagatose 6-phosphate | cytosol | - | - | -
CT6PT | CTP + D-Tagatose 6-phosphate => CDP + H+ + D-Tagatose 1,6-biphosphate | cytosol | - | k141_27_117 | -
UT6PT | D-Tagatose 6-phosphate + UTP => H+ + D-Tagatose 1,6-biphosphate + UDP | cytosol | - | k141_27_117 | -
Aldose 1-epimerase (galactose) | Beta D-Galactose => D-Galactose | cytosol | 5.1.3.3 | k141_107_32 | -
Raffinose galactohydrolase | H2O + Raffinose => D-Galactose + Sucrose | cytosol | 3.2.1.22 | k141_72_52 | -

Genes: k141_27_117, k141_107_32, k141_72_52

Subsystem: Galactose metabolism